Carbon fixation in photosynthetic organisms in Acinetobacter baumannii (strain TCDC-AB0715)
Subsystem of Path2Models BMID000000142428, a genome-scale metabolic model of Acinetobacter baumannii (strain TCDC-AB0715). It holds 19 reactions and 18 genes.
The model assigns no subsystems; reactions are grouped by the KEGG pathway of their KEGG reaction, so a group may be only a fragment of its pathway. Arrows are two-way because the pipeline did not curate directions.

1. D-fructose-1,6-bisphosphate D-glyceraldehyde-3-phosphate-lyase (glycerone-phosphate-forming) (MNXR2184_i), EC 4.1.2.13
   D-fructofuranose 1,6-bisphosphate(4-) <-> D-glyceraldehyde 3-phosphate + glycerone phosphate  (intracellular)
   Genes: ABTW07_1809

2. D-glyceraldehyde-3-phosphate:NAD+ oxidoreductase (phosphorylating) (MNXR2549_i), EC 1.2.1.12, 1.2.1.13, 1.2.1.59
   H(+) + NADH(2-) + 3-phosphonato-D-glyceroyl phosphate(4-) <-> D-glyceraldehyde 3-phosphate + NAD(+) + phosphate  (intracellular)
   Genes: ABTW07_1342 or ABTW07_2953

3. D-glyceraldehyde-3-phosphate aldose-ketose-isomerase (MNXR5115_i), EC 5.3.1.1
   glycerone phosphate <-> D-glyceraldehyde 3-phosphate  (intracellular)
   Genes: ABTW07_0376

4. Sedoheptulose-7-phosphate:D-glyceraldehyde-3-phosphate glycolaldehyde transferase (MNXR56324_i), EC 2.2.1.1
   sedoheptulose 7-phosphate(2-) + D-glyceraldehyde 3-phosphate <-> D-xylulose 5-phosphate(2-) + D-ribose 5-phosphate  (intracellular)
   Genes: ABTW07_1060 or ABTW07_1061 or ABTW07_1783

5. D-ribose-5-phosphate aldose-ketose-isomerase (MNXR55894_i), EC 5.3.1.20, 5.3.1.6
   D-ribulose 5-phosphate(2-) <-> D-ribose 5-phosphate  (intracellular)
   Genes: ABTW07_2238

6. D-Ribulose-5-phosphate 3-epimerase (MNXR4653_i), EC 5.1.3.1
   D-xylulose 5-phosphate(2-) <-> D-ribulose 5-phosphate(2-)  (intracellular)
   Genes: ABTW07_0681

7. D-Fructose 6-phosphate:D-glyceraldehyde-3-phosphate glycolaldehyde transferase (MNXR35646_i), EC 2.2.1.1
   D-xylulose 5-phosphate(2-) + D-erythrose 4-phosphate(2-) <-> D-glyceraldehyde 3-phosphate + beta-D-fructofuranose 6-phosphate(2-)  (intracellular)
   Genes: ABTW07_1060 or ABTW07_1061 or ABTW07_1783

8. D-glyceraldehyde-3-phosphate:NADP+ oxidoreductase (phosphorylating) (MNXR2550_i), EC 1.2.1.13, 1.2.1.59
   H(+) + 3-phosphonato-D-glyceroyl phosphate(4-) + NADPH <-> NADP(+) + D-glyceraldehyde 3-phosphate + phosphate  (intracellular)
   Genes: ABTW07_1342 or ABTW07_2953

9. (S)-Malate:NADP+ oxidoreductase(oxaloacetate-decarboxylating) (MNXR3471_i), EC 1.1.1.38, 1.1.1.39, 1.1.1.40, 4.1.1.3
   CO(2) + pyruvate + NADPH <-> NADP(+) + (S)-malate  (intracellular)
   Genes: ABTW07_2729

10. (S)-malate:NAD+ oxidoreductase (MNXR3464_i), EC 1.1.1.299, 1.1.1.37, 1.1.1.38
   H(+) + NADH(2-) + oxaloacetate <-> NAD(+) + (S)-malate  (intracellular)
   Genes: ABTW07_3437

11. (S)-malate:NAD+ oxidoreductase (decarboxylating) (MNXR3470_i), EC 1.1.1.38, 1.1.1.39, 1.1.1.40, 4.1.1.3
   NAD(+) + (S)-malate <-> NADH(2-) + CO(2) + pyruvate  (intracellular)
   Genes: ABTW07_0164 or ABTW07_2729

12. phosphate:oxaloacetate carboxy-lyase (adding phosphate;phosphoenolpyruvate-forming) (MNXR4381_i), EC 4.1.1.31
   H(+) + oxaloacetate + phosphate <-> CO(2) + H2O + phosphoenolpyruvate  (intracellular)
   Genes: ABTW07_3854 or ABTW07_3133

13. ATP:oxaloacetate carboxy-lyase (transphosphorylating;phosphoenolpyruvate-forming) (MNXR4383_i), EC 4.1.1.49
   CO(2) + ADP + phosphoenolpyruvate <-> ATP + oxaloacetate  (intracellular)
   Genes: ABTW07_3133 or ABTW07_3854

14. L-Aspartate:2-oxoglutarate aminotransferase (MNXR32641_i), EC 2.6.1.1
   oxaloacetate + L-glutamate <-> 2-oxoglutarate + L-aspartate(1-)  (intracellular)
   Genes: ABTW07_2960

15. L-Alanine:2-oxoglutarate aminotransferase (MNXR32635_i), EC 2.6.1.2
   pyruvate + L-glutamate <-> 2-oxoglutarate + L-alanine zwitterion  (intracellular)
   Genes: ABTW07_1667

16. (S)-malate:NADP+ oxidoreductase (MNXR3468_i), EC 1.1.1.299, 1.1.1.82
   H(+) + oxaloacetate + NADPH <-> NADP(+) + (S)-malate  (intracellular)
   Genes: ABTW07_3437

17. D-Fructose-1,6-bisphosphate 1-phosphohydrolase (MNXR39683_i), EC 3.1.3.11
   H2O + D-fructofuranose 1,6-bisphosphate(4-) <-> beta-D-fructofuranose 6-phosphate(2-) + phosphate  (intracellular)
   Genes: ABTW07_3011

18. Sedoheptulose 1,7-bisphosphate D-glyceraldehyde-3-phosphate-lyase (MNXR2186_i), EC 4.1.2.-, 4.1.2.13
   D-erythrose 4-phosphate(2-) + glycerone phosphate <-> sedoheptulose 1,7-bisphosphate(4-)  (intracellular)
   Genes: ABTW07_1809

19. ATP:3-phospho-D-glycerate 1-phosphotransferase (MNXR4189_i), EC 2.7.2.3
   3-phosphonato-D-glyceroyl phosphate(4-) + ADP <-> 3-phospho-D-glycerate + ATP  (intracellular)
   Genes: ABTW07_1807